SRR9274835.asm1 (Gibbons-Lab/2021_microbiome_course_data): PEP-dependent transporter
Organism: an organism or community that the file does not name
5 reactions and 6 genes.
The model file names no subsystems; reactions are grouped by the subsystem or pathway that their identifiers have in BiGG, VMH, KEGG or MetaCyc, so a group may be only a fragment of its pathway.

1. CELLBpts_2
   Cellobiose [extracellular space] + 2 H+ [cytosol] + Phosphoenolpyruvate [cytosol] => Cellobiose 6 phosphate C12H21O14P [cytosol] + Pyruvate [cytosol]
   Genes: k141_292_80 or (k141_292_79 and k141_292_80)

2. DACHpts
   Diacetylchitobiose [extracellular space] + Phosphoenolpyruvate [cytosol] => Diacetylchitobiose-6-phosphate [cytosol] + Pyruvate [cytosol]
   Genes: k141_292_80

3. FUCpts
   L-fuculose [extracellular space] + Phosphoenolpyruvate [cytosol] => L-Fuculose 1-phosphate [cytosol] + Pyruvate [cytosol]

4. GLCADpts
   Alpha D-glucose [extracellular space] + Phosphoenolpyruvate [cytosol] => Alpha-D-glucose 6 phosphate [cytosol] + Pyruvate [cytosol]
   Genes: k141_111_52 or k141_328_122 or (k141_111_52 and k141_111_53)

5. D-sorbitol transport via PEP:Pyr PTS (SBTpts)
   Phosphoenolpyruvate [cytosol] + D-Sorbitol [extracellular space] => Pyruvate [cytosol] + D-Sorbitol 6-phosphate [cytosol]
   Genes: k141_292_93